AGORA2 Klebsiella pneumoniae UHKPC40: Zeatin biosynthesis
Organism: Klebsiella pneumoniae UHKPC40
3 reactions and 5 genes.
Reactions are grouped by the subsystem they have in other AGORA2 strains.

- ATP + Dimethylallyl diphosphate + H+ ⇌ Isopentenyladenosine-5-triphosphate + Diphosphate in the cytoplasm. 2-Isopentenyl-diphosphate:ATP delta2-isopentenyltransferase, encoded by HK46_RS05105 or WP_002918371.1 or HK46_RS02535.
- O-Acetyl-L-serine + trans-Zeatin ⇌ Acetate + H+ + Lupinate in the cytoplasm. O-Acetyl-L-serine acetate-lyase (adding N6-substituted adenine), encoded by WP_002909064.1 or WP_002895086.1.
- ADP + Dimethylallyl diphosphate + H+ ⇌ Isopnetenyladenosine-5-diphosphate + Diphosphate in the cytoplasm. 2-Isopentenyl-diphosphate:ADP delta2-isopentenyltransferase, encoded by HK46_RS05105 or WP_002918371.1 or HK46_RS02535.